Metabolic pathways - Paraburkholderia pallida (part 10 of 12)
KEGG pathway ppai01100
Organism: Paraburkholderia pallida (Prokaryotes > Bacteria > Betaproteobacteria > Paraburkholderia)
Projected from a reference pathway through KEGG orthologs, so not all of it need apply to this organism.

[Further reactions]
* 2-Polyprenyl-6-methoxyphenol <=> 2-Polyprenyl-6-methoxy-1,4-benzoquinone. 2-Polyprenyl-6-methoxyphenol + Oxygen <=> 2-Polyprenyl-6-methoxy-1,4-benzoquinone + H2O (R08773, EC 1.14.13.-). Catalysed by 2-octaprenyl-6-methoxyphenol hydroxylase: E1956_00570.
* 2-Polyprenyl-6-methoxy-1,4-benzoquinone <=> 2-Polyprenyl-3-methyl-6-methoxy-1,4-benzoquinone. 2-Polyprenyl-6-methoxy-1,4-benzoquinone + S-Adenosyl-L-methionine <=> 2-Polyprenyl-3-methyl-6-methoxy-1,4-benzoquinone + S-Adenosyl-L-homocysteine (R08774). Catalysed by demethylmenaquinone methyltransferase / 2-methoxy-6-polyprenyl-1,4-benzoquinol methylase: ubiE.
* 2-Polyprenyl-3-methyl-6-methoxy-1,4-benzoquinone <=> 2-Polyprenyl-3-methyl-5-hydroxy-6-methoxy-1,4-benzoquinone. 2-Polyprenyl-3-methyl-6-methoxy-1,4-benzoquinone + Reduced acceptor + Oxygen <=> 2-Polyprenyl-3-methyl-5-hydroxy-6-methoxy-1,4-benzoquinone + Acceptor + H2O (R08775, EC 1.14.13.-). Catalysed by 3-demethoxyubiquinol 3-hydroxylase: coq7.
* Links Ubiquinol and Ubiquinone. 2 Ubiquinol + Oxygen + 4 H+ <=> 2 Ubiquinone + 2 H2O + 4 H+ (R11325, EC 7.1.1.7). Catalysed by cytochrome bd ubiquinol oxidase subunit I: E1956_01420, E1956_23025, E1956_28010, E1956_30960, E1956_42190; cytochrome bd ubiquinol oxidase subunit II: cydB (E1956_01425), cydB (E1956_23030), cydB (E1956_28005), E1956_30965, cydB (E1956_42195).
* Links Ubiquinol and Ubiquinone. 2 Ubiquinol + Oxygen + 8 H+ <=> 2 Ubiquinone + 2 H2O + 8 H+ (R11335, EC 7.1.1.3). Catalysed by cytochrome o ubiquinol oxidase subunit II: cyoA (E1956_19165), cyoA (E1956_21440), cyoA (E1956_25750), cyoA (E1956_45315); cytochrome o ubiquinol oxidase subunit I: cyoB (E1956_19170), cyoB (E1956_21435), cyoB (E1956_25755).
* meso-2,6-Diaminoheptanedioate <=> UDP-N-acetylmuramoyl-L-alanyl-gamma-D-glutamyl-meso-2,6-diaminopimelate. ATP + UDP-N-acetylmuramoyl-L-alanyl-D-glutamate + meso-2,6-Diaminoheptanedioate <=> ADP + Orthophosphate + UDP-N-acetylmuramoyl-L-alanyl-gamma-D-glutamyl-meso-2,6-diaminopimelate (R02788, EC 6.3.2.13). Catalysed by UDP-N-acetylmuramoyl-L-alanyl-D-glutamate--2,6-diaminopimelate ligase: E1956_05095.
* UDP-N-acetylmuramoyl-L-alanyl-gamma-D-glutamyl-meso-2,6-diaminopimelate <=> UDP-N-acetylmuramoyl-L-alanyl-D-glutamyl-6-carboxy-L-lysyl-D-alanyl-D-alanine. ATP + UDP-N-acetylmuramoyl-L-alanyl-gamma-D-glutamyl-meso-2,6-diaminopimelate + D-Alanyl-D-alanine <=> ADP + Orthophosphate + UDP-N-acetylmuramoyl-L-alanyl-D-glutamyl-6-carboxy-L-lysyl-D-alanyl-D-alanine (R04617, EC 6.3.2.10). Catalysed by UDP-N-acetylmuramoyl-tripeptide--D-alanyl-D-alanine ligase: murF (E1956_05100).
* UDP-N-acetylmuramoyl-L-alanyl-D-glutamyl-6-carboxy-L-lysyl-D-alanyl-D-alanine <=> Undecaprenyl-diphospho-N-acetylmuramoyl-L-alanyl-D-glutamyl-meso-2,6-diaminopimeloyl-D-alanyl-D-alanine. UDP-N-acetylmuramoyl-L-alanyl-D-glutamyl-6-carboxy-L-lysyl-D-alanyl-D-alanine + di-trans,poly-cis-Undecaprenyl phosphate <=> UMP + Undecaprenyl-diphospho-N-acetylmuramoyl-L-alanyl-D-glutamyl-meso-2,6-diaminopimeloyl-D-alanyl-D-alanine (R05630, EC 2.7.8.13). Catalysed by phospho-N-acetylmuramoyl-pentapeptide-transferase: E1956_05105.
* Undecaprenyl-diphospho-N-acetylmuramoyl-L-alanyl-D-glutamyl-meso-2,6-diaminopimeloyl-D-alanyl-D-alanine <=> Undecaprenyl-diphospho-N-acetylmuramoyl-(N-acetylglucosamine)-L-alanyl-D-glutamyl-meso-2,6-diaminopimeloyl-D-alanyl-D-alanine. Undecaprenyl-diphospho-N-acetylmuramoyl-L-alanyl-D-glutamyl-meso-2,6-diaminopimeloyl-D-alanyl-D-alanine + UDP-N-acetyl-alpha-D-glucosamine <=> Undecaprenyl-diphospho-N-acetylmuramoyl-(N-acetylglucosamine)-L-alanyl-D-glutamyl-meso-2,6-diaminopimeloyl-D-alanyl-D-alanine + UDP (R05032, EC 2.4.1.227). Catalysed by UDP-N-acetylglucosamine--N-acetylmuramyl-(pentapeptide) pyrophosphoryl-undecaprenol N-acetylglucosamine transferase: murG (E1956_05120).
* alpha,alpha-Trehalose <=> D-Glucose. alpha,alpha-Trehalose + H2O <=> 2 D-Glucose (R00010, EC 3.2.1.28). Catalysed by alpha,alpha-trehalase: treF (E1956_22465).
* UDP-glucose <=> alpha,alpha'-Trehalose 6-phosphate. UDP-glucose + alpha-D-Glucose 6-phosphate <=> UDP + alpha,alpha'-Trehalose 6-phosphate (R02737, EC 2.4.1.15). Catalysed by trehalose 6-phosphate synthase: otsA (E1956_08045), otsA (E1956_10510), otsA (E1956_14165), otsA (E1956_43290).
* alpha,alpha'-Trehalose 6-phosphate <=> alpha,alpha-Trehalose. alpha,alpha'-Trehalose 6-phosphate + H2O <=> alpha,alpha-Trehalose + Orthophosphate (R02778, EC 3.1.3.12). Catalysed by trehalose 6-phosphate phosphatase: otsB (E1956_08040).
* UDP-glucose <=> Cellulose. UDP-glucose + Cellulose <=> UDP + Cellulose (R02889, EC 2.4.1.12). Catalysed by cellulose synthase (UDP-forming): bcsA (E1956_35595).
* Cellobiose <=> D-Glucose. Cellobiose + H2O <=> 2 D-Glucose (R00306, EC 3.2.1.21). Catalysed by beta-glucosidase: E1956_10780.
* Cellodextrin <=> Cellobiose. Cellodextrin + (n-2) H2O <=> (n-2) D-Glucose + Cellobiose (R02887, EC 3.2.1.21). Catalysed by beta-glucosidase: E1956_10780.
* beta-D-Glucoside <=> D-Glucose. beta-D-Glucoside + H2O <=> D-Glucose + ROH (R03527, EC 3.2.1.21). Catalysed by beta-glucosidase: E1956_10780.
* D-Glucuronolactone <=> D-Glucarate. D-Glucuronolactone + NAD+ + 2 H2O <=> D-Glucarate + NADH + H+ (R02957, EC 1.2.1.3). Catalysed by aldehyde dehydrogenase (NAD+): E1956_11100, E1956_14330, E1956_16095, E1956_16130, E1956_24285, E1956_34455, E1956_35970, E1956_40910, E1956_42920.
* D-Glucarate <=> 5-Dehydro-4-deoxy-D-glucarate. D-Glucarate <=> 5-Dehydro-4-deoxy-D-glucarate + H2O (R02752, EC 4.2.1.40). Catalysed by glucarate dehydratase: gudD (E1956_19570), E1956_40400.
* 5-Dehydro-4-deoxy-D-glucarate <=> 2,5-Dioxopentanoate. 5-Dehydro-4-deoxy-D-glucarate <=> 2,5-Dioxopentanoate + H2O + CO2 (R02279, EC 4.2.1.41). Catalysed by 5-dehydro-4-deoxyglucarate dehydratase: kdgD (E1956_19565).
* 2,5-Dioxopentanoate <=> 2-Oxoglutarate. 2,5-Dioxopentanoate + NAD+ + H2O <=> 2-Oxoglutarate + NADH + H+ (R11768, EC 1.2.1.-). Catalysed by alpha-ketoglutaric semialdehyde dehydrogenase: E1956_16455.
* 5-Dehydro-4-deoxy-D-glucarate <=> 2-Hydroxy-3-oxopropanoate. 5-Dehydro-4-deoxy-D-glucarate <=> Pyruvate + 2-Hydroxy-3-oxopropanoate (R02754, EC 4.1.2.20). Catalysed by 2-dehydro-3-deoxyglucarate aldolase: E1956_02560.
* D-Glucarate <=> 2-Dehydro-3-deoxy-D-glucarate. D-Glucarate <=> 2-Dehydro-3-deoxy-D-glucarate + H2O (R08056, EC 4.2.1.40). Catalysed by glucarate dehydratase: gudD, E1956_40400.
* 2-Dehydro-3-deoxy-L-arabinonate <=> 2,5-Dioxopentanoate. 2-Dehydro-3-deoxy-L-arabinonate <=> 2,5-Dioxopentanoate + H2O (R02278, EC 4.2.1.43). Catalysed by 2-keto-3-deoxy-L-arabinonate dehydratase: E1956_35875.
* L-Arabinose <=> L-Arabinono-1,4-lactone. L-Arabinose + NAD+ <=> L-Arabinono-1,4-lactone + NADH + H+ (R01757, EC 1.1.1.376). Catalysed by L-arabinose 1-dehydrogenase: E1956_35880.
* L-Arabinono-1,4-lactone <=> L-Arabinonate. L-Arabinono-1,4-lactone + H2O <=> L-Arabinonate (R02526, EC 3.1.1.15). Catalysed by L-arabinonolactonase: E1956_00910.
* L-Arabinonate <=> 2-Dehydro-3-deoxy-L-arabinonate. L-Arabinonate <=> 2-Dehydro-3-deoxy-L-arabinonate + H2O (R02522, EC 4.2.1.25). Catalysed by L-arabonate dehydrase: E1956_35925.
* L-Arabinose <=> L-Arabinono-1,4-lactone. L-Arabinose + NADP+ <=> L-Arabinono-1,4-lactone + NADPH + H+ (R10787, EC 1.1.1.376). Catalysed by L-arabinose 1-dehydrogenase: E1956_35880.
* O-Succinyl-L-homoserine <=> L-Homocysteine. O-Succinyl-L-homoserine + Hydrogen sulfide <=> L-Homocysteine + Succinate (R01288, EC 2.5.1.-). Catalysed by O-succinylhomoserine sulfhydrylase: E1956_26720.
* Toluate <=> cis-1,2-Dihydroxy-4-methylcyclohexa-3,5-diene-1-carboxylate. Toluate + Oxygen + NADPH + H+ <=> cis-1,2-Dihydroxy-4-methylcyclohexa-3,5-diene-1-carboxylate + NADP+ (R05291, EC 1.14.12.-). Catalysed by benzoate/toluate 1,2-dioxygenase subunit alpha: E1956_38625; benzoate/toluate 1,2-dioxygenase subunit beta: benB; benzoate/toluate 1,2-dioxygenase reductase component: E1956_38615.
* cis-1,2-Dihydroxy-4-methylcyclohexa-3,5-diene-1-carboxylate <=> 4-Methylcatechol. cis-1,2-Dihydroxy-4-methylcyclohexa-3,5-diene-1-carboxylate + NADP+ <=> 4-Methylcatechol + CO2 + NADPH + H+ (R05293, EC 1.3.1.67). Catalysed by dihydroxycyclohexadiene carboxylate dehydrogenase: E1956_38610.
* Indole-3-acetaldehyde <=> Indole-3-acetate. Indole-3-acetaldehyde + NAD+ + H2O <=> Indole-3-acetate + NADH + H+ (R02678, EC 1.2.1.3). Catalysed by aldehyde dehydrogenase (NAD+): E1956_11100, E1956_14330, E1956_16095, E1956_16130, E1956_24285, E1956_34455, E1956_35970, E1956_40910, E1956_42920.
* (Indol-3-yl)acetamide <=> Indole-3-acetate. (Indol-3-yl)acetamide + H2O <=> Indole-3-acetate + Ammonia (R03096, EC 3.5.1.4, 3.5.1.-). Catalysed by amidase: E1956_02225, E1956_19955, E1956_22655, E1956_24015, E1956_30030, E1956_35730; indoleacetamide hydrolase: iaaH (E1956_26205).
* 3-Indoleacetonitrile <=> Indole-3-acetate. 3-Indoleacetonitrile + 2 H2O <=> Indole-3-acetate + Ammonia (R03093, EC 3.5.5.1). Catalysed by nitrilase: E1956_20770.
* Benzoyl-CoA <=> Benzoate. ATP + Benzoate + CoA <=> AMP + Diphosphate + Benzoyl-CoA (R01422, EC 6.2.1.25). Catalysed by benzoate-CoA ligase: E1956_16965.
* 4-Hydroxybenzoyl-CoA <=> 4-Hydroxybenzoate. 4-Hydroxybenzoyl-CoA + H2O <=> 4-Hydroxybenzoate + CoA (R01301, EC 3.1.2.23). Catalysed by 4-hydroxybenzoyl-CoA thioesterase: E1956_18890.
* Phenylacetyl-CoA <=> Phenylacetic acid. Phenylacetyl-CoA + H2O <=> Phenylacetic acid + CoA (R09840, EC 3.1.2.-). Catalysed by acyl-CoA thioesterase: paaI (E1956_04995).
* 3-Oxoadipyl-CoA <=> 3-Oxoadipate. Succinyl-CoA + 3-Oxoadipate <=> Succinate + 3-Oxoadipyl-CoA (R02990, EC 2.8.3.6). Catalysed by 3-oxoadipate CoA-transferase, alpha subunit: E1956_19835; 3-oxoadipate CoA-transferase, beta subunit: E1956_19830.
* 3-Oxoadipate <=> 2-Maleylacetate. 3-Oxoadipate + NAD+ <=> 2-Maleylacetate + NADH + H+ (R02988, EC 1.3.1.32). Catalysed by maleylacetate reductase: E1956_22190, E1956_28725, E1956_38450, E1956_40625, E1956_41165.
* 3-Oxoadipate <=> 2-Maleylacetate. 3-Oxoadipate + NADP+ <=> 2-Maleylacetate + NADPH + H+ (R02989, EC 1.3.1.32). Catalysed by maleylacetate reductase: E1956_22190, E1956_28725, E1956_38450, E1956_40625, E1956_41165.
* 3,4-Dihydroxyphenylacetaldehyde <=> 3,4-Dihydroxyphenylacetate. 3,4-Dihydroxyphenylacetaldehyde + NAD+ + H2O <=> 3,4-Dihydroxyphenylacetate + NADH + H+ (R03300, EC 1.2.1.39). Catalysed by phenylacetaldehyde dehydrogenase: E1956_08550, E1956_22620, E1956_28730, E1956_39500.
* L-Formylkynurenine <=> Formylanthranilate. L-Formylkynurenine + H2O <=> Formylanthranilate + L-Alanine (R03936, EC 3.7.1.3). Catalysed by kynureninase: kynU.
* Formylanthranilate <=> Anthranilate. Formylanthranilate + H2O <=> Formate + Anthranilate (R00988, EC 3.5.1.9). Catalysed by arylformamidase: kynB.
* Anthranilate <=> L-Kynurenine. L-Kynurenine + H2O <=> Anthranilate + L-Alanine (R00987, EC 3.7.1.3). Catalysed by kynureninase: kynU.
* 3-Hydroxyanthranilate <=> Cinnavalininate. 2 3-Hydroxyanthranilate + 4 Oxygen <=> Cinnavalininate + 2 Superoxide + 2 Hydrogen peroxide + 2 H+ (R02670, EC 1.11.1.21, 1.11.1.6). Catalysed by catalase: E1956_00390, E1956_17520, E1956_32915, E1956_42410; catalase-peroxidase: katG.
* Nicotinate D-ribonucleotide <=> Nicotinate. Nicotinate D-ribonucleotide + Diphosphate + ADP + Orthophosphate <=> Nicotinate + 5-Phospho-alpha-D-ribose 1-diphosphate + ATP + H2O + H+ (R01724, EC 6.3.4.21). Catalysed by nicotinate phosphoribosyltransferase: pncB (E1956_07765).
* Nicotinate <=> Nicotinamide. Nicotinamide + H2O <=> Nicotinate + Ammonia (R01268, EC 3.5.1.19). Catalysed by nicotinamidase/pyrazinamidase: pncA (E1956_10430).
* Nicotinate D-ribonucleotide <=> Deamino-NAD+. Deamino-NAD+ + H2O <=> AMP + Nicotinate D-ribonucleotide (R03004, EC 3.6.1.22). Catalysed by NAD+ diphosphatase: nudC (E1956_30365).
* Nicotinate D-ribonucleotide <=> Nicotinate D-ribonucleoside. Nicotinate D-ribonucleotide + H2O <=> Nicotinate D-ribonucleoside + Orthophosphate (R03346, EC 3.1.3.5). Catalysed by 5'-nucleotidase: E1956_05395; 5'/3'-nucleotidase: surE.
* NAD+ <=> NADP+. ATP + NAD+ <=> ADP + NADP+ (R00104, EC 2.7.1.23). Catalysed by NAD+ kinase: E1956_00300.
* NAD+ <=> Nicotinamide. NAD+ + Histone N6-acetyl-L-lysine + H2O <=> Nicotinamide + Histone-L-lysine + O-Acetyl-ADP-ribose + H+ (R10633, EC 2.3.1.286). Catalysed by NAD-dependent protein deacetylase/lipoamidase: E1956_03955.
* NAD+ <=> Nicotinamide. NAD+ + Protein N6-acetyl-L-lysine + H2O <=> Nicotinamide + Protein lysine + O-Acetyl-ADP-ribose + H+ (R10634, EC 2.3.1.286). Catalysed by NAD-dependent protein deacetylase/lipoamidase: E1956_03955.
* NAD+ <=> NADP+. NADPH + NAD+ + H+ <=> NADP+ + NADH + H+ (R13176, EC 7.1.1.1). Catalysed by proton-translocating NAD(P)+ transhydrogenase subunit alpha: E1956_00535, E1956_00540, E1956_09460, E1956_18240, E1956_18245, E1956_29340, E1956_29345, E1956_42835; proton-translocating NAD(P)+ transhydrogenase subunit beta: E1956_00530, E1956_09465, E1956_18250, E1956_29335, pntB (E1956_42840).
* dGDP <=> dGTP. dGTP + Pyruvate <=> dGDP + Phosphoenolpyruvate (R01858, EC 2.7.1.40). Catalysed by pyruvate kinase: pyk.
* dGDP <=> dGMP. ATP + dGMP <=> ADP + dGDP (R02090, EC 2.7.4.8). Catalysed by guanylate kinase: E1956_07140.
* dCDP <=> dCMP. ATP + dCMP <=> ADP + dCDP (R01665, EC 2.7.4.25). Catalysed by CMP/dCMP kinase: E1956_07410.
* Links Enzyme N6-(lipoyl)lysine + 4-Methyl-2-oxopentanoate and [Dihydrolipoyllysine-residue (2-methylpropanoyl)transferase] S-(3-methylbutanoyl)dihydrolipoyllysine. 4-Methyl-2-oxopentanoate + Enzyme N6-(lipoyl)lysine <=> [Dihydrolipoyllysine-residue (2-methylpropanoyl)transferase] S-(3-methylbutanoyl)dihydrolipoyllysine + CO2 (R01702, EC 1.2.4.4). Catalysed by 2-oxoisovalerate dehydrogenase E1 component subunit alpha: pdhA; 2-oxoisovalerate dehydrogenase E1 component subunit beta: E1956_37715.
* L-Alanine <=> L-Aspartate. L-Aspartate <=> L-Alanine + CO2 (R00397, EC 4.1.1.12). Catalysed by aspartate 4-decarboxylase: E1956_00035.
* L-Alanine <=> D-Alanine (R00401, EC 5.1.1.1). Catalysed by alanine racemase: alr (E1956_11530), alr (E1956_21655).
* (1R,6S)-1,6-Dihydroxycyclohexa-2,4-diene-1-carboxylate <=> Benzoate. Benzoate + NADPH + H+ + Oxygen <=> (1R,6S)-1,6-Dihydroxycyclohexa-2,4-diene-1-carboxylate + NADP+ (R05622, EC 1.14.12.10). Catalysed by benzoate/toluate 1,2-dioxygenase subunit alpha: E1956_38625; benzoate/toluate 1,2-dioxygenase subunit beta: benB; benzoate/toluate 1,2-dioxygenase reductase component: E1956_38615.
* Formylmethanofuran <=> Formate. Formylmethanofuran + H2O <=> Formate + Methanofuran (R08060, EC 1.2.7.12). Catalysed by formylmethanofuran dehydrogenase subunit A: E1956_20520; formylmethanofuran dehydrogenase subunit B: E1956_20515; formylmethanofuran dehydrogenase subunit C: E1956_20530.
* Formate <=> CO2. Formate + NAD+ <=> H+ + CO2 + NADH (R00519, EC 1.17.1.9). Catalysed by formate dehydrogenase: E1956_28050, E1956_34720; formate dehydrogenase major subunit: E1956_07330, fdnG (E1956_22410), fdnG (E1956_42230); formate dehydrogenase iron-sulfur subunit: E1956_07335, fdxH (E1956_22405), fdxH (E1956_42235); formate dehydrogenase subunit delta: E1956_07325; formate dehydrogenase subunit gamma: E1956_07340, E1956_22400, E1956_42240.
* Formyl-CoA <=> Oxalyl-CoA. Oxalyl-CoA <=> Formyl-CoA + CO2 (R01908, EC 4.1.1.8). Catalysed by oxalyl-CoA decarboxylase: E1956_09440.
* Formyl-CoA + Oxalate <=> Oxalyl-CoA + Formate. Formyl-CoA + Oxalate <=> Formate + Oxalyl-CoA (R07290, EC 2.8.3.16). Catalysed by formyl-CoA transferase: frc (E1956_09445), frc (E1956_25435).
* 5,10-Methenyltetrahydromethanopterin <=> 5,10-Methylenetetrahydromethanopterin. 5,10-Methylenetetrahydromethanopterin + NADP+ <=> 5,10-Methenyltetrahydromethanopterin + NADPH (R08059, EC 1.5.1.-). Catalysed by methylene-tetrahydromethanopterin dehydrogenase: E1956_20440.
* 4-Guanidinobutanamide <=> 4-Guanidinobutanoate. 4-Guanidinobutanamide + H2O <=> 4-Guanidinobutanoate + Ammonia (R03180, EC 3.5.1.4). Catalysed by amidase: E1956_02225, E1956_19955, E1956_22655, E1956_24015, E1956_30030, E1956_35730.
* 4-Guanidinobutanoate <=> 4-Aminobutanoate. 4-Guanidinobutanoate + H2O <=> 4-Aminobutanoate + Urea (R01990, EC 3.5.3.7). Catalysed by guanidinobutyrase: speB (E1956_29430), speB (E1956_37215).
* L-Arginine <=> D-Arginine (R00567, EC 5.1.1.10). Catalysed by amino-acid racemase: E1956_12175.
* D-Arginine <=> 5-Guanidino-2-oxopentanoate. D-Arginine + 2-Oxo acid <=> 5-Guanidino-2-oxopentanoate + D-Amino acid (R02924, EC 2.6.1.21). Catalysed by D-alanine transaminase: E1956_01705.
* L-Arginine <=> 5-Guanidino-2-oxopentanoate. L-Arginine + Pyruvate <=> 5-Guanidino-2-oxopentanoate + L-Alanine (R08197, EC 2.6.1.84). Catalysed by arginine:pyruvate transaminase: E1956_23355, E1956_33780.
* Indole <=> L-Tryptophan. L-Serine + Indole <=> L-Tryptophan + H2O (R00674, EC 4.2.1.20). Catalysed by tryptophan synthase alpha chain: E1956_26690; tryptophan synthase beta chain: trpB.
* 3-Dehydroshikimate <=> Shikimate. Shikimate + NAD+ <=> 3-Dehydroshikimate + NADH + H+ (R06847, EC 1.1.1.24). Catalysed by quinate/shikimate dehydrogenase (NAD+): E1956_39095.
* Pyridoxal phosphate <=> Pyridoxamine phosphate. Pyridoxamine phosphate + H2O + Oxygen <=> Pyridoxal phosphate + Ammonia + Hydrogen peroxide (R00277, EC 1.4.3.5). Catalysed by pyridoxamine 5'-phosphate oxidase: pdxH, E1956_20900.
* Pyridoxamine phosphate <=> Pyridoxamine. ATP + Pyridoxamine <=> ADP + Pyridoxamine phosphate (R02493, EC 2.7.1.35). Catalysed by pyridoxine kinase: pdxY.
* D-Glucono-1,5-lactone <=> D-Glucose. D-Glucose + Quinone <=> D-Glucono-1,5-lactone + Hydroquinone (R00305, EC 1.1.5.9). Catalysed by glucose dehydrogenase: E1956_15470.
* D-Glucono-1,5-lactone <=> D-Glucose. D-Glucose + Ubiquinone <=> D-Glucono-1,5-lactone + Ubiquinol (R06620, EC 1.1.5.2). Catalysed by quinoprotein glucose dehydrogenase: E1956_38570.
* D-Gluconic acid <=> 6-Phospho-D-gluconate. ATP + D-Gluconic acid <=> ADP + 6-Phospho-D-gluconate (R01737, EC 2.7.1.12). Catalysed by gluconokinase: E1956_00745, E1956_27880.
* O-Phospho-L-serine <=> L-Cysteine. O-Phospho-L-serine + Hydrogen sulfide <=> L-Cysteine + Orthophosphate (R07274, EC 2.5.1.47). Catalysed by cysteine synthase: E1956_28465.
* Tryptamine <=> Indole-3-acetaldehyde. Tryptamine + H2O + Oxygen <=> Indole-3-acetaldehyde + Ammonia + Hydrogen peroxide (R02173, EC 1.4.3.4). Catalysed by monoamine oxidase: E1956_16220, E1956_16265, E1956_42780, E1956_42815.
* Androstenedione <=> Androsta-1,4-diene-3,17-dione. Androstenedione + Acceptor <=> Androsta-1,4-diene-3,17-dione + Reduced acceptor (R09884, EC 1.3.99.4). Catalysed by 3-oxosteroid 1-dehydrogenase: E1956_08280, E1956_31280, E1956_37090.
* Androsta-1,4-diene-3,17-dione <=> 9alpha-Hydroxyandrosta-1,4-diene-3,17-dione. Androsta-1,4-diene-3,17-dione + 2 Reduced ferredoxin + 2 H+ + Oxygen <=> 9alpha-Hydroxyandrosta-1,4-diene-3,17-dione + 2 Oxidized ferredoxin + H2O (R09860, EC 1.14.15.30). Catalysed by 3-ketosteroid 9alpha-monooxygenase subunit A: E1956_08275, E1956_20140, E1956_37205; 3-ketosteroid 9alpha-monooxygenase subunit B: E1956_37110.
* 3-Hydroxy-9,10-secoandrosta-1,3,5(10)-triene-9,17-dione <=> 3,4-Dihydroxy-9,10-secoandrosta-1,3,5(10)-triene-9,17-dione. 3-Hydroxy-9,10-secoandrosta-1,3,5(10)-triene-9,17-dione + Reduced FMN + Oxygen <=> 3,4-Dihydroxy-9,10-secoandrosta-1,3,5(10)-triene-9,17-dione + FMN + H2O (R09819, EC 1.14.14.12). Catalysed by 3-hydroxy-9,10-secoandrosta-1,3,5(10)-triene-9,17-dione monooxygenase: E1956_37085.
* 3,4-Dihydroxy-9,10-secoandrosta-1,3,5(10)-triene-9,17-dione <=> 3-Hydroxy-5,9,17-trioxo-4,5:9,10-disecoandrosta-1(10),2-dien-4-oate. 3,4-Dihydroxy-9,10-secoandrosta-1,3,5(10)-triene-9,17-dione + Oxygen <=> 3-Hydroxy-5,9,17-trioxo-4,5:9,10-disecoandrosta-1(10),2-dien-4-oate (R04597, EC 1.13.11.25). Catalysed by 3,4-dihydroxy-9,10-secoandrosta-1,3,5(10)-triene-9,17-dione 4,5-dioxygenase: E1956_37120.
* 3-Hydroxy-5,9,17-trioxo-4,5:9,10-disecoandrosta-1(10),2-dien-4-oate <=> 3-[(3aS,4S,7aS)-7a-Methyl-1,5-dioxo-octahydro-1H-inden-4-yl]propanoate. 3-Hydroxy-5,9,17-trioxo-4,5:9,10-disecoandrosta-1(10),2-dien-4-oate + H2O <=> 3-[(3aS,4S,7aS)-7a-Methyl-1,5-dioxo-octahydro-1H-inden-4-yl]propanoate + (2Z,4Z)-2-Hydroxyhexa-2,4-dienoate (R09883, EC 3.7.1.17). Catalysed by 4,5:9,10-diseco-3-hydroxy-5,9,17-trioxoandrosta-1(10),2-diene-4-oate hydrolase: E1956_37260.
* 3-[(3aS,4S,7aS)-7a-Methyl-1,5-dioxo-octahydro-1H-inden-4-yl]propanoate <=> 3-[(3aS,4S,7aS)-7a-Methyl-1,5-dioxo-octahydro-1H-inden-4-yl]propanoyl-CoA. ATP + 3-[(3aS,4S,7aS)-7a-Methyl-1,5-dioxo-octahydro-1H-inden-4-yl]propanoate + CoA <=> AMP + Diphosphate + 3-[(3aS,4S,7aS)-7a-Methyl-1,5-dioxo-octahydro-1H-inden-4-yl]propanoyl-CoA (R10769, EC 6.2.1.41). Catalysed by HIP---CoA ligase: E1956_20160, E1956_37115.
* Thymine <=> Thymidine. Thymidine + Orthophosphate <=> Thymine + 2-Deoxy-D-ribose 1-phosphate (R01570, EC 2.4.2.2). Catalysed by purine/pyrimidine-nucleoside phosphorylase: E1956_26335.
* dTTP <=> dTMP. dTTP + H2O <=> dTMP + Diphosphate (R11323, EC 3.6.1.-). Catalysed by nucleoside triphosphate pyrophosphatase: E1956_13565.
* Thymidine <=> dTMP. dTMP + H2O <=> Thymidine + Orthophosphate (R01569, EC 3.1.3.5). Catalysed by 5'-nucleotidase: E1956_05395; 5'/3'-nucleotidase: surE.
* Toluene <=> o-Cresol. Toluene + Oxygen + NADH + H+ <=> o-Cresol + NAD+ + H2O (R03560, EC 1.14.13.243). Catalysed by phenol/toluene 2-monooxygenase (NADH) P3/A3: E1956_29230; phenol/toluene 2-monooxygenase (NADH) P1/A1: E1956_29220; phenol/toluene 2-monooxygenase (NADH) P2/A2: E1956_29225; phenol/toluene 2-monooxygenase (NADH) P4/A4: E1956_29235; phenol/toluene 2-monooxygenase (NADH) P5/A5: E1956_29240; phenol/toluene 2-monooxygenase (NADH) P0/A0: E1956_29215.
* o-Cresol <=> 2,3-Dihydroxytoluene. o-Cresol + Oxygen + NADH + H+ <=> 2,3-Dihydroxytoluene + NAD+ + H2O (R03608, EC 1.14.13.243). Catalysed by phenol/toluene 2-monooxygenase (NADH) P3/A3: E1956_29230; phenol/toluene 2-monooxygenase (NADH) P1/A1: E1956_29220; phenol/toluene 2-monooxygenase (NADH) P2/A2: E1956_29225; phenol/toluene 2-monooxygenase (NADH) P4/A4: E1956_29235; phenol/toluene 2-monooxygenase (NADH) P5/A5: E1956_29240; phenol/toluene 2-monooxygenase (NADH) P0/A0: E1956_29215.
* 7,8-Diaminononanoate <=> 8-Amino-7-(carboxyamino)nonanoate. 7,8-Diaminononanoate + CO2 <=> 8-Amino-7-(carboxyamino)nonanoate (R12933, EC 6.3.3.3). Catalysed by dethiobiotin synthetase: bioD.
* 3-Hydroxypimeloyl-CoA <=> 3-Oxopimeloyl-CoA. 3-Hydroxypimeloyl-CoA + NAD+ <=> 3-Oxopimeloyl-CoA + NADH + H+ (R05305, EC 1.1.1.35). Catalysed by 3-hydroxyacyl-CoA dehydrogenase / enoyl-CoA hydratase / 3-hydroxybutyryl-CoA epimerase: E1956_19320, E1956_43965; 3-hydroxyacyl-CoA dehydrogenase: E1956_05480, E1956_10425, E1956_18275, E1956_26400, E1956_42895.
* 3-Oxopimeloyl-CoA <=> Glutaryl-CoA. 3-Oxopimeloyl-CoA + CoA <=> Glutaryl-CoA + Acetyl-CoA (R05586, EC 2.3.1.16). Catalysed by acetyl-CoA acyltransferase: E1956_05485, E1956_18220, E1956_29680, E1956_41355.
* Biotin <=> Biotinyl-5'-AMP. ATP + Biotin <=> Diphosphate + Biotinyl-5'-AMP (R01074, EC 6.3.4.15). Catalysed by BirA family transcriptional regulator, biotin operon repressor / biotin---[acetyl-CoA-carboxylase] ligase: E1956_01750.
* Biotinyl-5'-AMP <=> Holo-[carboxylase]. Biotinyl-5'-AMP + Apo-[carboxylase] <=> AMP + Holo-[carboxylase] (R05145, EC 6.3.4.15). Catalysed by BirA family transcriptional regulator, biotin operon repressor / biotin---[acetyl-CoA-carboxylase] ligase: E1956_01750.
* (S)-Allantoin <=> (R)(-)-Allantoin (R03925, EC 5.1.99.3). Catalysed by allantoin racemase: E1956_11215.
* (S)-Ureidoglycine <=> (S)-Ureidoglycolate. (S)-Ureidoglycine + H2O <=> (S)-Ureidoglycolate + Ammonia (R05554, EC 3.5.3.26). Catalysed by (S)-ureidoglycine aminohydrolase: E1956_19200.
* (S)-Ureidoglycolate <=> Urea. (S)-Ureidoglycolate <=> Glyoxylate + Urea (R00776, EC 4.3.2.3). Catalysed by ureidoglycolate lyase: E1956_00830, E1956_11195.
* Urea <=> Urea-1-carboxylate. ATP + Urea + HCO3- <=> ADP + Orthophosphate + Urea-1-carboxylate (R00774, EC 6.3.4.6). Catalysed by urea/guanidine carboxylase: E1956_30730, uca (E1956_36810).
* Urea-1-carboxylate <=> CO2. Urea-1-carboxylate + H2O <=> 2 CO2 + 2 Ammonia (R00005, EC 3.5.1.54). Catalysed by allophanate hydrolase: atzF (E1956_36815).
* Urea <=> HCO3-. Urea + 2 H2O <=> HCO3- + 2 Ammonia (R13420, EC 3.5.1.5). Catalysed by urease subunit alpha: ureC (E1956_14700); urease subunit beta: E1956_14695; urease subunit gamma: ureA (E1956_14690).
* HCO3- <=> CO2. HCO3- + H+ <=> CO2 + H2O (R10092, EC 4.2.1.1). Catalysed by carbonic anhydrase: E1956_21250, E1956_35790, E1956_37655, E1956_42270.
* alpha-Maltose 1-phosphate <=> Amylose. alpha-Maltose 1-phosphate + Amylose(n) <=> Orthophosphate + Amylose(n+2) (R09994, EC 2.4.99.16). Catalysed by starch synthase (maltosyl-transferring): E1956_15455.
* Starch <=> Dextrin. Starch <=> Dextrin + Maltose (R02112, EC 3.2.1.1). Catalysed by maltose alpha-D-glucosyltransferase / alpha-amylase: treS (E1956_15450).
* Maltodextrin <=> Maltose. Maltodextrin + H2O <=> Maltose (R11262, EC 3.2.1.1). Catalysed by maltose alpha-D-glucosyltransferase / alpha-amylase: treS.
* Maltose <=> alpha,alpha-Trehalose (R01557, EC 5.4.99.16). Catalysed by maltose alpha-D-glucosyltransferase / alpha-amylase: treS.
* Maltose <=> D-Glucose. Amylose + n D-Glucose <=> n Maltose (R05196, EC 2.4.1.25). Catalysed by 4-alpha-glucanotransferase: malQ.
* S-Adenosyl-L-homocysteine <=> S-Inosyl-L-homocysteine. S-Adenosyl-L-homocysteine + H2O <=> S-Inosyl-L-homocysteine + Ammonia (R00193, EC 3.5.4.28). Catalysed by 5-methylthioadenosine/S-adenosylhomocysteine deaminase: E1956_35965.
* Tetrahydrobiopterin <=> 4a-Hydroxytetrahydrobiopterin. L-Phenylalanine + Tetrahydrobiopterin + Oxygen <=> L-Tyrosine + 4a-Hydroxytetrahydrobiopterin (R07211, EC 1.14.16.1). Catalysed by phenylalanine-4-hydroxylase: E1956_03025.
* 4a-Hydroxytetrahydrobiopterin <=> Dihydrobiopterin. 4a-Hydroxytetrahydrobiopterin <=> Dihydrobiopterin + H2O (R04734, EC 4.2.1.96). Catalysed by 4a-hydroxytetrahydrobiopterin dehydratase: E1956_03020.
* Tetrahydrobiopterin <=> 7,8-Dihydrobiopterin. Tetrahydrobiopterin + NADP+ <=> 7,8-Dihydrobiopterin + NADPH + H+ (R11765, EC 1.5.1.3). Catalysed by dihydrofolate reductase: E1956_07600.
* L-Ornithine <=> L-Proline. L-Ornithine <=> L-Proline + Ammonia (R00671, EC 4.3.1.12). Catalysed by ornithine cyclodeaminase: E1956_20935.
* O-Acetyl-L-serine <=> S-Sulfo-L-cysteine. O-Acetyl-L-serine + Thiosulfate <=> S-Sulfo-L-cysteine + Acetate (R03132, EC 2.5.1.144). Catalysed by S-sulfo-L-cysteine synthase (O-acetyl-L-serine-dependent): cysM (E1956_07455).
* Naringenin <=> Naringenin 7-O-beta-D-glucoside. Naringenin 7-O-beta-D-glucoside + H2O <=> Naringenin + beta-D-Glucose (R13081, EC 3.2.1.21). Catalysed by beta-glucosidase: E1956_10780.
* Tyramine <=> 4-Hydroxyphenylacetaldehyde. Tyramine + H2O + Oxygen <=> 4-Hydroxyphenylacetaldehyde + Ammonia + Hydrogen peroxide (R02382, EC 1.4.3.21, 1.4.3.4). Catalysed by monoamine oxidase: E1956_16220, E1956_16265, E1956_42780, E1956_42815; primary-amine oxidase: E1956_08560.
* 1,3-Diaminopropane <=> 3-Aminopropanal. 1,3-Diaminopropane + Oxygen + H2O <=> 3-Aminopropanal + Ammonia + Hydrogen peroxide (R03139, EC 1.4.3.21). Catalysed by primary-amine oxidase: E1956_08560.
* (S)-4-Hydroxymandelonitrile <=> Dhurrin. Dhurrin + H2O <=> (S)-4-Hydroxymandelonitrile + beta-D-Glucose (R10035, EC 3.2.1.21). Catalysed by beta-glucosidase: E1956_10780.
* Reduced FMN <=> FMN. Reduced FMN + NADP+ <=> FMN + NADPH + H+ (R05706, EC 1.5.1.38). Catalysed by FMN reductase: E1956_26220.
* Reduced FMN <=> Dimethylbenzimidazole. Reduced FMN + Oxygen <=> Dimethylbenzimidazole + D-Erythrose 4-phosphate + H2O (R09083, EC 1.13.11.79). Catalysed by 5,6-dimethylbenzimidazole synthase: bluB (E1956_22570).
* Reduced FMN <=> Prenylated FMNH2. Dimethylallyl phosphate + Reduced FMN <=> Prenylated FMNH2 + Orthophosphate (R11225, EC 2.5.1.129). Catalysed by flavin prenyltransferase: E1956_04855, E1956_27535.
* 2-Hydroxyhepta-2,4-dienedioate <=> 2,4-Dihydroxyhept-2-enedioate. 2-Hydroxyhepta-2,4-dienedioate + H2O <=> 2,4-Dihydroxyhept-2-enedioate (R06897, EC 4.2.1.-). Catalysed by 2-oxo-hept-3-ene-1,7-dioate hydratase: hpaH (E1956_24575).
* 2-Oxohept-3-enedioate <=> 2,4-Dihydroxyhept-2-enedioate. 2-Oxohept-3-enedioate + H2O <=> 2,4-Dihydroxyhept-2-enedioate (R04132, EC 4.2.1.-). Catalysed by 2-oxo-hept-3-ene-1,7-dioate hydratase: hpaH.
* Methylamine <=> Formaldehyde. Methylamine + H2O + 2 Amicyanin <=> Formaldehyde + Ammonia + 2 Reduced amicyanin + 2 H+ (R00606, EC 1.4.9.1). Catalysed by quinohemoprotein amine dehydrogenase: peaA (E1956_39495); methylamine dehydrogenase light chain: E1956_39835; methylamine dehydrogenase heavy chain: E1956_39820.
* Formaldehyde <=> Formate. Formaldehyde + NAD+ + H2O <=> Formate + NADH + H+ (R00604, EC 1.2.1.46). Catalysed by glutathione-independent formaldehyde dehydrogenase: fdhA (E1956_31560).
